One subsystem of AGORA2 Helicobacter pylori Hp A 20, a genome-scale metabolic model of Helicobacter pylori Hp A 20, version 2.01: 10 reactions and 10 genes.
Reactions are grouped by the subsystem they have in other AGORA2 strains.

reaction | equation | compartment | EC | gene rule | PMID
L-alanine dehydrogenase | L-alanine + Water + Nicotinamide adenine dinucleotide -> proton + Nicotinamide adenine dinucleotide - reduced + Ammonium + Pyruvate | cytoplasm | 1.4.1.1 | 992037.3.3.peg | -
Alanine Racemase | L-alanine <-> D-alanine | cytoplasm | 5.1.1.1 | 992037.3.1168.peg | -
D-alanine--D-alanine ligase (EC 6.3.2.4) | 2 D-alanine + ATP -> ADP + D-Alanyl-D-alanine + proton + hydrogenphosphate | cytoplasm | 6.3.2.4 | - | -
D-Amino acid dehydrogenase | D-alanine + Flavin adenine dinucleotide oxidized + Water -> Flavin adenine dinucleotide reduced + Ammonium + Pyruvate | cytoplasm | 1.4.99.1 | AYS74_RS05570 | -
Argininosuccinate Lyase | N(omega)-(L-Arginino)succinate <-> L-arginine + Fumarate | cytoplasm | 4.3.2.1 | 992037.3.597_25.peg | -
L Aspartate ammonia ligase ADP forming, irreversible | L-aspartate + ATP + Ammonium -> ADP + L-asparagine + proton + hydrogenphosphate | cytoplasm | - | WP_001197116.1 | -
L-Asparagine:hydroxylamine gamma-aspartyltransferase | L-asparagine + proton + Hydroxylamine <-> L-Aspartylhydroxamate + Ammonium | cytoplasm | - | WP_000117403.1 | -
L-Asparagine Amidohydrolase / Cyanoamino Acid Metabolism / Nitrogen Metabolism Ec:3.5.1.1 Ec:3.5.1.38 | L-asparagine + Water -> L-aspartate + Ammonium | cytoplasm | 3.5.1.38 | 992037.3.936_15.peg | -
L-aspartase | L-aspartate -> Fumarate + Ammonium | cytoplasm | 4.3.1.1 | AYS74_RS04095 or WP_001217505.1 | -
Aspartate Transaminase | 2-Oxoglutarate + L-aspartate <-> L-glutamate + Oxaloacetate | cytoplasm | 2.6.1.1 | 992037.3.881.peg | -

Subsystem: Alanine and aspartate metabolism